m2GEM (ssbio/Alveolar-Macrophage): Miscellaneous
Organism: Homo sapiens
43 reactions and 68 genes.

- CO2 + H2O <-> H+ + HCO3- in the extracellular. carbonate hydro-lyase (carbon-dioxide-forming) (EC 4.2.1.1), encoded by CA12 or CA9 or CA14 or CA6 or CA4. PMID 10938543, 11493685, 12713833, 12747791, 14640555, 17259996, 17504134, 17826101, 7011879, 7672338.
- CO2 + H2O <-> H+ + HCO3- in the cytosol. carbonate hydro-lyase (carbon-dioxide-forming) (EC 4.2.1.1), encoded by CA1 or CA3 or CA13.
- H2O2 + methanol -> formaldehyde + 2 H2O in the cytosol. methanol:hydrogen-peroxide oxidoreductase (EC 1.11.1.6, 1.11.1.7), encoded by PRDX6 or EPX or CAT or PXDN or LPO. PMID 12054464.
- methanol + NAD+ -> formaldehyde + H+ + NADH in the cytosol. methanol:NAD+ oxidoreductase (EC 1.1.1.244), encoded by ADHFE1 or ADH6 or PTGR3 or ADH1A or ADH7 or ADH1B or ADH5 or ADH4 or ADH1C.
- H2O + triphosphate -> H+ + Pi + PPi in the cytosol. Triphosphate phosphohydrolase (EC 3.6.1.25), no gene assigned. PMID 11278456.
- H2O + PPi -> H+ + 2 Pi in the nucleus. diphosphate phosphohydrolase, encoded by LHPP or PPA2 or PRUNE1 or PPA1.
- H2O + triphosphate -> H+ + Pi + PPi in the mitochondria. Triphosphate phosphohydrolase, no gene assigned.
- H2O2 + methanol -> formaldehyde + 2 H2O in the lysosome. MAR08752 (EC 1.11.1.7, 1.11.1.8, 1.11.2.2), encoded by MPO or TPO or PRDX6 or EPX or LPO.
- H+ + NADPH + ubiquinone -> NADP+ + ubiquinol in the cytosol. Thioredoxin (Ubiquinone 10) Reductase (NADPH) (EC 1.8.1.9), encoded by TXNRD1. PMID 12435734, 8577704, 8999974.
- H+ + NADH + ubiquinone -> NAD+ + ubiquinol in the cytosol. Thioredoxin (Ubiquinone 10) Reductase (NADH) (EC 1.8.1.9), encoded by TXNRD1. PMID 12435734, 8577704, 8999974.
- 2 ferrocytochrome B5 + 2 H+ + O2 + palmitoyl-CoA -> 2 ferricytochrome B5 + 2 H2O + palmitoleoyl-CoA in the cytosol. Steroyl Coenzyme A, Hydrogen-Donor:Oxygen Oxidoreductase Polyunsaturated Fatty Acid Biosynthesis (EC 1.14.19.1), encoded by SCD or SCD5. PMID 15907797, 17530838, 18286258.
- 2 ferrocytochrome B5 + 2 H+ + O2 + stearoyl-CoA -> 2 ferricytochrome B5 + 2 H2O + oleoyl-CoA in the cytosol. Steroyl Coenzyme A, Hydrogen-Donor:Oxygen Oxidoreductase Polyunsaturated Fatty Acid Biosynthesis (EC 1.14.19.1), encoded by SCD or SCD5. PMID 15907797, 17530838, 18286258.
- 3 H2O + 6-[(1S,2R)-1,2-dihydroxy-3-triphosphooxypropyl]-7,8-dihydropterin <-> dihydroneopterin + 2 H+ + 3 Pi in the extracellular. 2-Amino-4-Hydroxy-6- (Erythro-1, 2, 3-Trihydroxypropyl) Dihydropteridine Triphosphate Phosphohydrolase (Alkaline Optimum) (EC 3.1.3.1), encoded by ALPL. PMID 1730777.
- H2O + NAD+ + 3,4-dihydroxymandelaldehyde <-> 2 H+ + NADH + 3,4-dihydroxymandelate in the mitochondria. 3, 4-Dihydroxymandelaldehyde:NAD+ Oxidoreductase Tyrosine Metabolism (EC 1.2.1.5), encoded by ALDH3B1 or ALDH3A1 or ALDH3B2 or ALDH1A3. PMID 10424772, 11958479, 3466164.
- H2O + NADP+ + 3,4-dihydroxymandelaldehyde -> 2 H+ + NADPH + 3,4-dihydroxymandelate in the mitochondria. 3, 4-Dihydroxymandelaldehyde:NADP+ Oxidoreductase Tyrosine Metabolism (EC 1.2.1.5), encoded by ALDH3B1 or ALDH3A1 or ALDH3B2 or ALDH1A3. PMID 11790142, 12604221.
- H2O + NAD+ + 3-methoxy-4-hydroxyphenylacetaldehyde <-> 2 H+ + NADH + homovanillate in the mitochondria. 3-Methoxy-4-Hydroxyphenylacetaldehyde:NAD+ Oxidoreductase Tyrosine Metabolism (EC 1.2.1.5), encoded by ALDH3B1 or ALDH3A1 or ALDH3B2 or ALDH1A3. PMID 17379813, 18621017.
- H2O + NADP+ + 3-methoxy-4-hydroxyphenylacetaldehyde -> 2 H+ + NADPH + homovanillate in the mitochondria. 3-Methoxy-4-Hydroxyphenylacetaldehyde:NADP+ Oxidoreductase Tyrosine Metabolism (EC 1.2.1.5), encoded by ALDH3B1 or ALDH3A1 or ALDH3B2 or ALDH1A3. PMID 1898068.
- H2O + NAD+ + 3-methoxy-4-hydroxyphenylglycolaldehyde <-> 2 H+ + NADH + vanillylmandelate in the mitochondria. 3-Methoxy-4-Hydroxyphenylglycolaldehyde:NAD+ Oxidoreductase Tyrosine Metabolism (EC 1.2.1.5), encoded by ALDH3B1 or ALDH3A1 or ALDH3B2 or ALDH1A3. PMID 17379813, 18621017.
- H2O + NADP+ + 3-methoxy-4-hydroxyphenylglycolaldehyde -> 2 H+ + NADPH + vanillylmandelate in the mitochondria. 3-Methoxy-4-Hydroxyphenylglycolaldehyde:NADP+ Oxidoreductase Tyrosine Metabolism (EC 1.2.1.5), encoded by ALDH3B1 or ALDH3A1 or ALDH3B2 or ALDH1A3. PMID 17379813, 18621017.
- 4 H+ + uroporphyrinogen I <-> 4 CO2 + coproporphyrinogen I in the extracellular. Uroporphyrinogen I Carboxy-Lyase (EC 4.1.1.37), encoded by UROD. PMID 17360334.
- cholesterol + (2E)-hexadecenoyl-CoA -> cholesterol-ester-palmn + CoA in the endoplasmic reticulum. Sterol O-Acyltransferase (EC 2.3.1.26), encoded by SOAT1 or SOAT2. PMID 2760547, 7822296, 9242919.
- sn-glycerol-3-phosphate + (2E)-hexadecenoyl-CoA -> 1-acylglycerol-3P-palmn + CoA in the cytosol. Glycerol-3-Phosphate 1-O-Acyltransferase (EC 2.3.1.15), encoded by GPAT3 or GPAT4. PMID 12573444, 17170135, 17389595.
- dADP + H2O + oxidized thioredoxin -> ADP + thioredoxin in the mitochondria. 2-Deoxyuridine 5-Diphosphate:Oxidized-Thioredoxin 2-Oxidoreductase (EC 1.17.4.1), encoded by (RRM2B and TXN2 and RRM1 and RRM2) or (RRM2B and TXN and RRM1 and RRM2). PMID 5553404, 5671058.
- dGDP + H2O + oxidized thioredoxin -> GDP + thioredoxin in the mitochondria. 2-Deoxyuridine 5-Diphosphate:Oxidized-Thioredoxin 2-Oxidoreductase (EC 1.17.4.1), encoded by (RRM2B and TXN2 and RRM1 and RRM2) or (RRM2B and TXN and RRM1 and RRM2). PMID 5553404, 5671058.
- H+ + H2O2 + thiocyanate <-> H2O + hypothiocyanite in the extracellular. Dihydrolipoyl Dehydrogenase (EC 1.8.1.4), encoded by LPO. PMID 11013238, 9665099.
- H2O + beta-casomorphin <-> isoleucine + beta-casomorphin (1-6) in the extracellular. MAR02639, encoded by ACE2. PMID 10969042, 11815627.
- H2O + neocasomorphin <-> isoleucine + neocasomorphin (1-5) in the extracellular. MAR02641 (EC 3.1.6.2), encoded by ACE2. PMID 10969042, 11815627.
- H2O + apelin-13 <-> phenylalanine + apelin-(1-12) in the extracellular. MAR02643, encoded by ACE2. PMID 10969042, 11384769, 11815627.
- 2 H2O + kinetensin <-> leucine + phenylalanine + kinetensin 1-7 in the extracellular. Chymase (EC 3.4.21.39), encoded by CMA1. PMID 1800960.
- H2O + kinetensin <-> leucine + kinetensin 1-8 in the extracellular. Carboxypeptidase A (EC 3.4.17.1), encoded by CPA1 or CPA2 or CPA5 or CPA6. PMID 1800960.
- H2O + neuromedin N <-> leucine + neuromedin N(1-4) in the extracellular. Carboxypeptidase A (EC 3.4.17.1), encoded by CPA1 or CPA2 or CPA5 or CPA6. PMID 1309362.
- 3 H2O2 + 2 Cyanosulfurous Acid Anion -> 6 H+ + 2 H2O + 2 sulfite + 2 Cyanate in the extracellular. Peroxidase (EC 1.11.1.7), encoded by LPO. PMID 11013238.
- H2O + 2,3-cyclic-UMP <-> H+ + 3-UMP in the extracellular. 2',3'-Cyclic-Nucleotide 3'-Phosphodiesterase (EC 3.1.4.37), encoded by CNP. PMID 12225906.
- H2O + N-acetyl-seryl-aspartyl-lysyl-proline <-> N-acetyl-seryl-aspartate + lysyl-proline in the extracellular. Peptidyl-Dipeptidase A (EC 3.4.15.1), encoded by ACE2 or ACE. PMID 11244003.
- chloride + H+ + H2O2 <-> H2O + hypochlorite in the extracellular. Peroxidase (EC 1.11.1.7), encoded by LPO. PMID 10753880.
- H+ + nitrite + hypochlorite <-> H2O + nitryl-chloride in the extracellular. Peroxidase (EC 1.11.1.7), encoded by LPO. PMID 9450756.
- H2O + gamma-CEHC-glucuronide <-> H+ + glucuronate + gamma-carboxyethyl-hydroxychroman in the extracellular. Beta-Glucuronidase (EC 3.2.1.31), encoded by KL. PMID 10191290.
- H2O + alpha-CEHC-glucuronide <-> H+ + glucuronate + 3-carboxy-alpha-chromanol in the extracellular. Beta-Glucuronidase (EC 3.2.1.31), encoded by KL. PMID 10191290, 10690708, 11087858, 11818531.
- PAPS + P-Cresol -> PAP + P-Cresol Sulfate in the cytosol. P-Cresol Sulfate Formation from P-Cresol, encoded by SULT1A1. PMID 19667173, 22306194.
- acetyl-CoA + glyoxalate + H2O -> CoA + malate in the mitochondria. MAR20111 (EC 2.3.3.9), encoded by CLYBL. PMID 24334609.
- FADH2 + O2 -> FAD + H2O2 in the peroxisome. MAR20014, encoded by NOS2 or ACOX3 or DAO or PAOX or XDH or ACOX1 or ACOX2 or PIPOX or DDO. PMID 30378035.
- ubiquinone [mitochondria] + FMNH2 [cytosol] <-> FMN [cytosol] + ubiquinol [mitochondria]. MAR20167, encoded by DHODH. PMID 34428349.
- [protein]-N6-(lipoyl)lysine [cytosol] -> lipoamide [mitochondria]. MAR20168, encoded by LIPT1. PMID 29987032.

Genes: CA12, CA9, CA14, CA6, CA4, CA1, CA3, CA13, PRDX6, EPX, CAT, PXDN, LPO, ADHFE1, ADH6, PTGR3, ADH1A, ADH7, ADH1B, ADH5, ADH4, ADH1C, LHPP, PPA2, PRUNE1, PPA1, MPO, TPO, TXNRD1, SCD, SCD5, ALPL, ALDH3B1, ALDH3A1, ALDH3B2, ALDH1A3, UROD, SOAT1, SOAT2, GPAT3, GPAT4, RRM2B, TXN2, RRM1, RRM2, TXN, ACE2, CNP, CMA1, CPA1, CPA2, CPA5, CPA6, ACE, KL, SULT1A1, CLYBL, NOS2, ACOX3, DAO, PAOX, XDH, ACOX1, ACOX2, PIPOX, DDO, DHODH, LIPT1